De Novo Triacylglycerol Biosynthesis TG(20:4(5Z,8Z,11Z,14Z)/22:2(13Z,16Z)/22:4(7Z,10Z,13Z,16Z)) (SMP0068091, PW069101)

Organism: Mus musculus
Category: Metabolite Pathway / Metabolic
Propagated by homology from SMP0024887

Reactions and transport
1. NADH + Dihydroxyacetone phosphate + Hydrogen Ion => NAD + Glycerol 3-phosphate; catalyst: Glycerol-3-phosphate dehydrogenase [NAD(+)], cytoplasmic (Gpd1)
2. Arachidonyl-CoA + Glycerol 3-phosphate => Coenzyme A + LPA(20:4(5Z,8Z,11Z,14Z)/0:0); catalyst: Glycerol-3-phosphate acyltransferase 1, mitochondrial (Gpam)
3. Transport: LPA(20:4(5Z,8Z,11Z,14Z)/0:0) [Mitochondrial Outer Membrane] => LPA(20:4(5Z,8Z,11Z,14Z)/0:0) [Endoplasmic Reticulum Membrane]
4. LPA(20:4(5Z,8Z,11Z,14Z)/0:0) + Docosadienoyl-CoA => Coenzyme A + PA(20:4(5Z,8Z,11Z,14Z)/22:2(13Z,16Z)); catalyst: 1-acyl-sn-glycerol-3-phosphate acyltransferase beta (Agpat2)
5. Water + PA(20:4(5Z,8Z,11Z,14Z)/22:2(13Z,16Z)) => DG(20:4(5Z,8Z,11Z,14Z)/22:2(13Z,16Z)/0:0) + Phosphate; catalyst: Phosphatidate phosphatase LPIN1 (Lpin1)
6. DG(20:4(5Z,8Z,11Z,14Z)/22:2(13Z,16Z)/0:0) + Adrenoyl-CoA => Coenzyme A + TG(20:4(5Z,8Z,11Z,14Z)/22:2(13Z,16Z)/22:4(7Z,10Z,13Z,16Z)); catalyst: Diacylglycerol O-acyltransferase 1 (Dgat1)

Linked pathways
Glycolysis via Dihydroxyacetone phosphate

Proteins
Diacylglycerol O-acyltransferase 1 (Dgat1, Q9Z2A7); Glycerol-3-phosphate acyltransferase 1, mitochondrial (Gpam, Q61586); Phosphatidate phosphatase LPIN1 (Lpin1, Q91ZP3); 1-acyl-sn-glycerol-3-phosphate acyltransferase beta (Agpat2, Q8K3K7); Glycerol-3-phosphate dehydrogenase [NAD(+)], cytoplasmic (Gpd1, P13707)

Metabolites
Adrenoyl-CoA; Arachidonyl-CoA; Coenzyme A; DG(20:4(5Z,8Z,11Z,14Z)/22:2(13Z,16Z)/0:0); Dihydroxyacetone phosphate; Docosadienoyl-CoA; Glycerol 3-phosphate; Hydrogen Ion; LPA(20:4(5Z,8Z,11Z,14Z)/0:0); NAD; NADH; PA(20:4(5Z,8Z,11Z,14Z)/22:2(13Z,16Z)); Phosphate; TG(20:4(5Z,8Z,11Z,14Z)/22:2(13Z,16Z)/22:4(7Z,10Z,13Z,16Z)); Water

Description
A triglyceride (TG, triacylglycerol, TAG, or triacylglyceride) is an ester derived from glycerol and three fatty acids. Triglycerides are the main constituents of body fat in humans and other animals, as well as vegetable fat. They are also present in the blood to enable the bidirectional transference of adipose fat and blood glucose from the liver, and are a major component of human skin oils (Wikipedia). De novo biosynthesis of triglycerides is also known as the phosphatidic acid pathway, and it is mainly associated with the liver and adipose tissue. All membrane-localized enzymes are coloured dark green in the image. First, dihydroxyacetone phosphate (or glycerone phosphate) from glycolysis is used by the cytosolic enzyme glycerol-3-phosphate dehydrogenase [NAD(+)] to synthesize sn-glycerol 3-phosphate. Second, the mitochondrial outer membrane enzyme glycerol-3-phosphate acyltransferase esterifies an acyl-group to the sn-1 position of sn-glycerol 3-phosphate to form 1-acyl-sn-glycerol 3-phosphate (lysophosphatidic acid or LPA). The next three steps are localized to the endoplasmic reticulum membrane. The enzyme 1-acyl-sn-glycerol-3-phosphate acyltransferase converts LPA into phosphatidic acid (1,2-diacyl-sn-glycerol 3-phosphate) by esterifying an acyl-group to the sn-2 position of the glycerol backbone. Next, magnesium-dependent phosphatidate phosphatase catalyzes the conversion of phosphatidic acid into diacylglycerol. Last, the enzyme diacylglycerol O-acyltransferase synthesizes triacylglycerol from diacylglycerol and a fatty acyl-CoA.

References
PMID 8944226, PMID 3027100, PMID 3755721, PMID 3015943, PMID 11792863, PMID 11138012, PMID 16141072